glycerol-3-phosphate to cytochrome bo oxidase electron transfer in Zea mays
Subsystem of Evidenced-Zma-Model_SEED_model (cropsinsilico/tissue-specific-FBA-models), a genome-scale metabolic model of Zea mays. It holds 3 reactions and 3 genes.
The model file names no subsystems; reactions are grouped by the subsystem or pathway that their identifiers have in BiGG, VMH, KEGG or MetaCyc, so a group may be only a fragment of its pathway.

1. sn-glycerol 3-phosphate ubiquinone-8 oxidoreductase (rxn08556_c0), EC 1.1.5.3
   Ubiquinone-8 + Glycerol-3-phosphate → Ubiquinol-8 + Glycerone-phosphate  (cytosol_0)
   Genes: GRMZM2G446108_T03.CDS or GRMZM2G446108_T01.CDS or GRMZM2G446108_T02.CDS

2. anaerobic glycerol-3-phosphate dehydrogenase m0 (rxn26238_m0), EC 1.1.5.3
   Ubiquinone-8 + Glycerol-3-phosphate ⇌ Ubiquinol-8 + Glycerone-phosphate  (mitochondria_0)
   Genes: GRMZM2G446108_T03.CDS or GRMZM2G446108_T01.CDS or GRMZM2G446108_T02.CDS

3. sn-glycerol 3-phosphate ubiquinone-8 oxidoreductase d0 (rxn27896_d0), EC 1.1.5.3
   Ubiquinone-8 + Glycerol-3-phosphate → Ubiquinol-8 + Glycerone-phosphate  (plastid_0)
   Genes: GRMZM2G446108_T03.CDS or GRMZM2G446108_T01.CDS or GRMZM2G446108_T02.CDS

Genes: GRMZM2G446108_T03.CDS, GRMZM2G446108_T01.CDS, GRMZM2G446108_T02.CDS